SGB_006 (petemeng/metagenomics-best-practices): NADH to cytochrome bd oxidase electron transfer I
Organism: an organism or community that the file does not name
15 reactions and 15 genes.

1. quinone reductase (rxn05747_c0), EC 7.1.1.2
   H+ + NADH + Menaquinone 7 -> NAD + mql7  (cytosol)
   Genes: SGB_006__k141_29594_4

2. NADH:ubiquinone oxidoreductase (rxn06108_c0), EC 7.1.1.2
   H+ + NADH + Q -> NAD + QH2  (cytosol)
   Genes: ((SGB_006__k141_15683_2 or SGB_006__k141_3584_5) and (SGB_006__k141_15683_3 or SGB_006__k141_3584_4) and SGB_006__k141_15683_4 and (SGB_006__k141_15683_5 or SGB_006__k141_3584_2) and (SGB_006__k141_15683_6 or SGB_006__k141_26240_9) and (SGB_006__k141_15683_7 or SGB_006__k141_26240_8)) or SGB_006__k141_29594_4

3. NADH dehydrogenase (ubiquinone-8 & 3 protons) (periplasm) (rxn08972_c0), EC 7.1.1.2
   5 H+ [cytosol] + NADH [cytosol] + Ubiquinone-8 [cytosol] <-> NAD [cytosol] + 4 H+ [extracellular space] + Ubiquinol-8 [cytosol]
   Genes: SGB_006__k141_29594_4

4. dihydronicotinamide adenine dinucleotide-coenzyme Q reductase (rxn08975_c0), EC 7.1.1.2
   H+ + NADH + Ubiquinone-8 -> NAD + Ubiquinol-8  (cytosol)
   Genes: SGB_006__k141_29594_4

5. Complex I dehydrogenase (rxn09523_c0), EC 7.1.1.2
   H+ + NADH + Ubiquinone-6 -> NAD + Ubiquinol-6  (cytosol)
   Genes: SGB_006__k141_29594_4

6. ubiquinol oxidase (rxn12494_c0), EC 7.1.1.7
   4 H+ [cytosol] + O2 [cytosol] + 2 Ubiquinol-8 [cytosol] -> 2 H2O [cytosol] + 4 H+ [extracellular space] + 2 Ubiquinone-8 [cytosol]
   Genes: (SGB_006__k141_33139_5 or SGB_006__k141_6732_1) and SGB_006__k141_33139_6

7. NADH dehydrogenase (menaquinone-7 & 4 protons) (rxn13727_c0), EC 7.1.1.2
   5 H+ [cytosol] + NADH [cytosol] + Menaquinone 7 [cytosol] -> NAD [cytosol] + 4 H+ [extracellular space] + mql7 [cytosol]
   Genes: SGB_006__k141_29594_4

8. NADH dehydrogenase (methylmenaquinone7 & no proton) (rxn13728_c0), EC 7.1.1.2
   H+ + NADH + methylmenaquinone 7 -> NAD + methymenaquinol 7  (cytosol)
   Genes: SGB_006__k141_29594_4

9. NADH dehydrogenase (methylmenaquinone-7 & 4 protons) (rxn13729_c0), EC 7.1.1.2
   5 H+ [cytosol] + NADH [cytosol] + methylmenaquinone 7 [cytosol] <-> NAD [cytosol] + 4 H+ [extracellular space] + methymenaquinol 7 [cytosol]
   Genes: SGB_006__k141_29594_4

10. NADH dehydrogenase (menaquinone-8 & 0 protons) (rxn08971_c0), EC 7.1.1.2
   H+ + NADH + Menaquinone 8 -> NAD + Menaquinol 8  (cytosol)
   Genes: SGB_006__k141_29594_4

11. NADH dehydrogenase (menaquinone-8 & 3 protons) (periplasm) (rxn08973_c0), EC 7.1.1.2
   NAD [cytosol] + 3 H+ [extracellular space] + Menaquinol 8 [cytosol] -> 4 H+ [cytosol] + NADH [cytosol] + Menaquinone 8 [cytosol]
   Genes: SGB_006__k141_29594_4

12. NADH dehydrogenase (menaquinone-8 & 2 protons) (rxn10123_c0), EC 7.1.1.2
   3 H+ [cytosol] + NADH [cytosol] + Menaquinone 8 [cytosol] -> NAD [cytosol] + 2 H+ [extracellular space] + Menaquinol 8 [cytosol]
   Genes: SGB_006__k141_29594_4

13. NADH dehydrogenase (demethylmenaquinone-8 & 3 protons) (periplasm) (rxn08974_c0), EC 7.1.1.2
   NAD [cytosol] + 3 H+ [extracellular space] + 2-Demethylmenaquinol 8 [cytosol] -> 4 H+ [cytosol] + NADH [cytosol] + 2-Demethylmenaquinone 8 [cytosol]
   Genes: SGB_006__k141_29594_4

14. quinone reductase (rxn08976_c0), EC 7.1.1.2
   H+ + NADH + 2-Demethylmenaquinone 8 -> NAD + 2-Demethylmenaquinol 8  (cytosol)
   Genes: SGB_006__k141_29594_4

15. NADH dehydrogenase (demethylmenaquinone-8 & 2.8 protons) (rxn10124_c0), EC 7.1.1.2
   3.8 H+ [cytosol] + NADH [cytosol] + 2-Demethylmenaquinone 8 [cytosol] -> NAD [cytosol] + 2.8 H+ [extracellular space] + 2-Demethylmenaquinol 8 [cytosol]
   Genes: SGB_006__k141_29594_4

Genes: SGB_006__k141_29594_4, SGB_006__k141_15683_2, SGB_006__k141_3584_5, SGB_006__k141_15683_3, SGB_006__k141_3584_4, SGB_006__k141_15683_4, SGB_006__k141_15683_5, SGB_006__k141_3584_2, SGB_006__k141_15683_6, SGB_006__k141_26240_9, SGB_006__k141_15683_7, SGB_006__k141_26240_8, SGB_006__k141_33139_5, SGB_006__k141_6732_1, SGB_006__k141_33139_6